Shigella dysenteriae M131649 (ModelSEED/ProjectNotebooks): Valine, leucine and isoleucine biosynthesis
Organism: Shigella dysenteriae M131649
10 reactions and 7 genes.
The model file names no subsystems; reactions are grouped by the subsystem or pathway that their identifiers have in BiGG, VMH, KEGG or MetaCyc, so a group may be only a fragment of its pathway.

1. L-Valine:pyruvate aminotransferase (rxn00904), EC 2.6.1.66
   Pyruvate + L-Valine ⇌ L-Alanine + 3-Methyl-2-oxobutanoate  (cytosol)
   Genes: peg_3117

2. 3-Carboxy-3-hydroxy-4-methylpentanoate 3-methyl-2-oxobutanoate-lyase (rxn00902), EC 2.3.3.13, 4.1.3.12
   3-Methyl-2-oxobutanoate + H2O + Acetyl-CoA → H+ + CoA + 2-Isopropylmalate  (cytosol)
   Genes: peg_1790

3. 2-Isopropylmalate hydro-lyase (rxn02789), EC 4.2.1.33
   2-Isopropylmalate ⇌ 2-Isopropylmaleate + H2O  (cytosol)
   Genes: peg_1788 or peg_1787

4. 3-Isopropylmalate hydro-lyase (rxn02811), EC 4.2.1.33
   3-Isopropylmalate ⇌ 2-Isopropylmaleate + H2O  (cytosol)
   Genes: peg_1788 and peg_1787

5. (R)-2,3-Dihydroxy-3-methylpentanoate:NADP+ oxidoreductase (rxn03435), EC 1.1.1.86
   NADP + 2,3-Dihydroxy-3-methylvalerate ⇌ H+ + (R)-3-Hydroxy-3-methyl-2-oxopentanoate + NADPH  (cytosol)
   Genes: peg_2103

6. (S)-2-Aceto-2-hydroxybutanoate:NADP+ oxidoreductase (isomerizing) (rxn03436), EC 1.1.1.86, 5.4.99.3
   2-Aceto-2-hydroxybutanoate ⇌ (R)-3-Hydroxy-3-methyl-2-oxopentanoate  (cytosol)
   Genes: peg_2103

7. (R)-2,3-Dihydroxy-3-methylpentanoate hydro-lyase (rxn03437), EC 4.2.1.9
   2,3-Dihydroxy-3-methylvalerate → 3MOP + H2O  (cytosol)
   Genes: peg_2100

8. 3-Isopropylmalate:NAD+ oxidoreductase (rxn03062), EC 1.1.1.85
   3-Isopropylmalate + NAD ⇌ H+ + 2-isopropyl-3-oxosuccinate + NADH  (cytosol)
   Genes: peg_1789

9. 2-Oxo-4-methyl-3-carboxypentanoate decarboxylation (rxn01208)
   H+ + 2-isopropyl-3-oxosuccinate → 4MOP + CO2  (cytosol)
   Genes: none (spontaneous)

10. (R)-2,3-Dihydroxy-3-methylbutanoate:NADP+ oxidoreductase (rxn03068), EC 1.1.1.86
   2,3-Dihydroxy-isovalerate + NADP ⇌ H+ + 2-Oxo-3-hydroxyisovalerate + NADPH  (cytosol)
   Genes: peg_2103

Genes: peg_1790, peg_3117, peg_2103, peg_2100, peg_1788, peg_1787, peg_1789